A KEGG organism pathway
Organism: Streptococcus sp. A12 (Prokaryotes > Bacteria > Bacilli > Streptococcus)
Genes are placed on KEGG's reference pathway by orthology. The organism may not use every step.

[Reactions]
* Phosphatidate => CDP-diacylglycerol. CTP + Phosphatidate <=> Diphosphate + CDP-diacylglycerol (R01799, EC 2.7.7.41). Catalysed by phosphatidate cytidylyltransferase: ATM98_08345.
* 1,2-Diacyl-sn-glycerol => Phosphatidate. ATP + 1,2-Diacyl-sn-glycerol <=> ADP + Phosphatidate (R02240, EC 2.7.1.107). Catalysed by diacylglycerol kinase (ATP): ATM98_03240.
* sn-Glycerol 3-phosphate <=> Glycerone phosphate. sn-Glycerol 3-phosphate + NAD+ <=> Glycerone phosphate + NADH + H+ (R00842, EC 1.1.1.94). Catalysed by glycerol-3-phosphate dehydrogenase (NAD(P)+): ATM98_06240.
* 1-Acyl-sn-glycerol 3-phosphate => Phosphatidate. Phosphatidate + CoA <=> 1-Acyl-sn-glycerol 3-phosphate + Acyl-CoA (R02241, EC 2.3.1.51). Catalysed by 1-acyl-sn-glycerol-3-phosphate acyltransferase: ATM98_00940.
* sn-Glycerol 3-phosphate <=> Glycerone phosphate. sn-Glycerol 3-phosphate + NADP+ <=> Glycerone phosphate + NADPH + H+ (R00844, EC 1.1.1.94). Catalysed by glycerol-3-phosphate dehydrogenase (NAD(P)+): ATM98_06240.
* sn-Glycerol 3-phosphate <=> Glycerone phosphate. sn-Glycerol 3-phosphate + Oxygen <=> Glycerone phosphate + Hydrogen peroxide (R00846, EC 1.1.3.21). Catalysed by alpha-glycerophosphate oxidase: ATM98_03045.
* sn-Glycerol 3-phosphate => 1-Acyl-sn-glycerol 3-phosphate. Acyl phosphate + sn-Glycerol 3-phosphate <=> 1-Acyl-sn-glycerol 3-phosphate + Orthophosphate (R12241, EC 2.3.1.275). Catalysed by acyl phosphate:glycerol-3-phosphate acyltransferase: ATM98_02165.
* CDP-diacylglycerol => Phosphatidylglycerophosphate. CDP-diacylglycerol + sn-Glycerol 3-phosphate <=> CMP + Phosphatidylglycerophosphate (R01801, EC 2.7.8.5). Catalysed by CDP-diacylglycerol---glycerol-3-phosphate 3-phosphatidyltransferase: ATM98_06845.
* Phosphatidylglycerophosphate => Phosphatidylglycerol. Phosphatidylglycerophosphate + H2O <=> Phosphatidylglycerol + Orthophosphate (R02029, EC 3.1.3.27). Catalysed by phosphatidylglycerophosphatase: ATM98_04975.
* Phosphatidylglycerol => Cardiolipin. 2 Phosphatidylglycerol <=> Cardiolipin + Glycerol (R07390, EC 2.7.8.-). Catalysed by cardiolipin synthase A/B: ATM98_06515.

The pathway described above: Glycerophospholipid metabolism - Streptococcus sp. A12
KEGG pathway stra00564
Class: Metabolism > Lipid metabolism
